One subsystem of Empty model structure (CompBtBs/DenoisingFBA), a genome-scale metabolic model of an organism or community that the file does not name: 5 reactions and 11 genes.
The model file names no subsystems; reactions are grouped by the subsystem or pathway that their identifiers have in BiGG, VMH, KEGG or MetaCyc, so a group may be only a fragment of its pathway.

1. PRPS1, EC 2.7.6.1
   ATPc + ribose5phosphatec → AMPc + Hc + PRPPc  (cytosol)
   Genes: G_ENSG00000101911 [PRPS2] or G_ENSG00000147224 [PRPS1] or G_ENSG00000229937 [PRPS1L1]

2. HISD, EC 4.3.1.3
   histidinec → NH3c + urcanc  (cytosol)
   Genes: G_ENSG00000084110 [HAL]

3. Urocanase, EC 4.2.1.49
   H2Oc + urcanc → 4izpc  (cytosol)
   Genes: G_ENSG00000103375 [AQP8] or G_ENSG00000135517 [MIP] or G_ENSG00000161798 [AQP5] or G_ENSG00000167580 [AQP2] or G_ENSG00000171885 [AQP4] or G_ENSG00000240583 [AQP1]

4. Imidazolonepropionase, EC 3.5.2, 3.5.2.7
   4izpc + H2Oc → forgluc + Hc  (cytosol)
   Genes: G_ENSG00000139344 [AMDHD1]

5. Formimidoyltransferase cyclodeaminase, EC 2.1.2.5, 4.3.1.4
   forgluc + H2Oc + THFc → 5forthfc + glutamatec  (cytosol)

Subsystem: Histidine metabolism